Pathway: Nitrogen cycle - Sphingomonas sp. NIBR02145
KEGG pathway spnb01310
Organism: Sphingomonas sp. NIBR02145 (Prokaryotes > Bacteria > Alphaproteobacteria > Sphingomonas)
Derived from the reference map by orthology, which does not show that the pathway is active here.
Only part of this genome's gene assignments is listed here.
Class: Pathway map

This map is essentially the same as map00910 Nitrogen metabolism, but an emphasis here is how chemical compounds are transformed as a biogeochemical cycle and how different microorganisms are involved in specific transformation processes represented by KEGG module M numbers. They include: nitrogen fixation of converting atmospheric nitrogen to ammonia by diazotrophs, such as Rhizobium and Klebsiella, nitrification or oxidation of ammonia to nitrite and nitrate by denitrifying bacteria, such as Nitrosospira, denitrification or reduction of nitrate ultimately to molecular nitrogen by denitrifying bacteria, such as Pseudomonas, dissimilatory nitrate reduction from nitrate to ammonia by many bacteria including Enterobacteria, and annamox or anaerobic ammonium oxidation for conversion of nitrite and ammonium ion directly to molecular nitrogen by certain Planctomycetota. In the nitrogen cycle, eukaryotes are involved only in the energy-consuming assimilatory nitrate reduction. More details of organism groups responsible for each transformation step can be viewed from Taxonomy mapping.

## Reactions
- Nitrite => Ammonia. Ammonia + 3 NAD+ + 2 H2O <=> Nitrite + 3 NADH + 3 H+ (R00787, EC 1.7.1.4). Catalysed by nitrite reductase [NAD(P)H] small subunit: nirD (O3305_20460); nitrite reductase [NAD(P)H] large subunit: nirB (O3305_20455).

## Modules complete in this genome
- Assimilatory nitrate reduction, nitrate => ammonia (M00531)
